Thiamine metabolism - Streptococcus sp. KHUD_010
KEGG pathway stkh00730
Organism: Streptococcus sp. KHUD_010 (Prokaryotes > Bacteria > Bacilli > Streptococcus)
Derived from the reference map by orthology, which does not show that the pathway is active here.
Only part of this genome's gene assignments is listed here.
Class: Metabolism > Metabolism of cofactors and vitamins

[Reactions]
  Adenylyl-[sulfur-carrier protein] => Thiocarboxy-[sulfur-carrier protein]. [Enzyme]-S-sulfanylcysteine + Adenylyl-[sulfur-carrier protein] + Reduced acceptor <=> AMP + Thiocarboxy-[sulfur-carrier protein] + [Enzyme]-cysteine + Acceptor (R07461, EC 2.8.1.4). Catalysed by tRNA uracil 4-sulfurtransferase: thiI (ABKA15_03615).
